# Metabolic pathways - Diaphorobacter ruginosibacter (part 3 of 6)
KEGG pathway drg01100
Organism: Diaphorobacter ruginosibacter (Prokaryotes > Bacteria > Betaproteobacteria > Diaphorobacter)
Genes are placed on KEGG's reference pathway by orthology. The organism may not use every step.
Only part of this genome's gene assignments is listed here.

[Fatty acid biosynthesis, initiation (module M00082, complete in this genome)]
Step 1: Acetyl-CoA <=> Malonyl-CoA. ATP + Acetyl-CoA + HCO3- <=> ADP + Orthophosphate + Malonyl-CoA (R00742, EC 6.4.1.2). Catalysed by acetyl-CoA carboxylase, biotin carboxylase subunit: H9K76_07950, accC (H9K76_10285), accC (H9K76_19550); acetyl-CoA carboxylase carboxyl transferase subunit alpha: H9K76_14245; acetyl-CoA carboxylase carboxyl transferase subunit beta: H9K76_17320; acetyl-CoA carboxylase biotin carboxyl carrier protein: H9K76_10260, accB (H9K76_10280), H9K76_19555; acetyl-CoA/propionyl-CoA/long-chain acyl-CoA carboxylase, biotin carboxylase, biotin carboxyl carrier protein: H9K76_02450.
Step 2: Malonyl-CoA <=> Malonyl-[acyl-carrier protein]. Malonyl-CoA + Acyl-carrier protein <=> CoA + Malonyl-[acyl-carrier protein] (R01626, EC 2.3.1.39). Catalysed by [acyl-carrier-protein] S-malonyltransferase: fabD (H9K76_17505).
Step 3: From the substrate of step 1: Acetyl-CoA <=> Acetyl-[acyl-carrier protein]. Reaction R01624.
Step 4: Acetyl-[acyl-carrier protein] + Malonyl-[acyl-carrier protein] <=> Acetoacetyl-[acp]. Reaction R04355 (fabB, fabF), as in step 1 of module M00083.
- Alternative to steps 3-4: Acetyl-CoA + Malonyl-[acyl-carrier protein] <=> Acetoacetyl-[acp]. Acetyl-CoA + Malonyl-[acyl-carrier protein] <=> Acetoacetyl-[acp] + CoA + CO2 (R10707, EC 2.3.1.180). Catalysed by 3-oxoacyl-[acyl-carrier-protein] synthase III: H9K76_17510.

[dTDP-L-Rha biosynthesis, Glc-1P => dTDP-L-Rha (module M00793, complete in this genome)]
Step 1: D-Glucose 1-phosphate <=> dTDP-glucose. dTTP + D-Glucose 1-phosphate <=> Diphosphate + dTDP-glucose (R02328, EC 2.7.7.24). Catalysed by glucose-1-phosphate thymidylyltransferase: rfbA (H9K76_02780).
Step 2: dTDP-glucose <=> dTDP-4-oxo-6-deoxy-D-glucose. dTDP-glucose <=> dTDP-4-oxo-6-deoxy-D-glucose + H2O (R06513, EC 4.2.1.46). Catalysed by dTDP-glucose 4,6-dehydratase: rfbB (H9K76_02770).
Step 3: dTDP-4-oxo-6-deoxy-D-glucose <=> dTDP-4-dehydro-beta-L-rhamnose (R06514, EC 5.1.3.13). Catalysed by dTDP-4-dehydrorhamnose 3,5-epimerase: rfbC (H9K76_02785).
Step 4: dTDP-4-dehydro-beta-L-rhamnose <=> dTDP-L-rhamnose. dTDP-L-rhamnose + NADP+ <=> dTDP-4-dehydro-beta-L-rhamnose + NADPH + H+ (R02777, EC 1.1.1.133). Catalysed by dTDP-4-dehydrorhamnose reductase: rfbD (H9K76_02775).

[Lipoic acid biosynthesis, plants and bacteria, octanoyl-ACP => dihydrolipoyl-E2/H (module M00881, complete in this genome)]
Step 1: Octanoyl-[acp] <=> [Lipoyl-carrier protein E2]-N6-octanoyl-L-lysine. Octanoyl-[acp] + Lipoyl-carrier protein E2 <=> [Lipoyl-carrier protein E2]-N6-octanoyl-L-lysine + Acyl-carrier protein (R12427, EC 2.3.1.181). Catalysed by lipoyl(octanoyl) transferase: lipB (H9K76_00950).
Step 2: [Lipoyl-carrier protein E2]-N6-octanoyl-L-lysine <=> Enzyme N6-(dihydrolipoyl)lysine. [Lipoyl-carrier protein E2]-N6-octanoyl-L-lysine + [Fe-S] cluster scaffold protein carrying a [4Fe-4S]2+ cluster + 2 S-Adenosyl-L-methionine + 2 Reduced [2Fe-2S] ferredoxin + 8 H+ <=> Enzyme N6-(dihydrolipoyl)lysine + [Fe-S] cluster scaffold protein + 2 Hydrogen sulfide + 4 Fe2+ + 2 L-Methionine + 2 5'-Deoxyadenosine + 2 Oxidized [2Fe-2S] ferredoxin (R12423, EC 2.8.1.8). Catalysed by lipoyl synthase: lipA (H9K76_00945).
Step 3: From the substrate of step 1: Octanoyl-[acp] <=> [Glycine cleavage system H]-N6-octanoyl-L-lysine. Octanoyl-[acp] + Glycine cleavage system H <=> [Glycine cleavage system H]-N6-octanoyl-L-lysine + Acyl-carrier protein (R12428, EC 2.3.1.181). Catalysed by lipoyl(octanoyl) transferase: lipB.
Step 4: [Glycine cleavage system H]-N6-octanoyl-L-lysine <=> Dihydrolipoylprotein. [Glycine cleavage system H]-N6-octanoyl-L-lysine + [Fe-S] cluster scaffold protein carrying a [4Fe-4S]2+ cluster + 2 S-Adenosyl-L-methionine + 2 Reduced [2Fe-2S] ferredoxin + 8 H+ <=> Dihydrolipoylprotein + [Fe-S] cluster scaffold protein + 2 Hydrogen sulfide + 4 Fe2+ + 2 L-Methionine + 2 5'-Deoxyadenosine + 2 Oxidized [2Fe-2S] ferredoxin (R12424, EC 2.8.1.8). Catalysed by lipoyl synthase: lipA.

[Guanine ribonucleotide degradation, GMP => Urate (module M00959, complete in this genome)]
Step 1: GMP <=> Guanosine. GMP + H2O <=> Guanosine + Orthophosphate (R01227, EC 3.1.3.5). Catalysed by 5'-nucleotidase: H9K76_03465; 5'/3'-nucleotidase: surE; 5'-nucleotidase / UDP-sugar diphosphatase: H9K76_03595.
Step 2: Guanosine <=> Guanine. Guanosine + Orthophosphate <=> Guanine + alpha-D-Ribose 1-phosphate (R02147, EC 2.4.2.1). Catalysed by purine-nucleoside/S-methyl-5'-thioadenosine phosphorylase / adenosine deaminase: pgeF; purine/pyrimidine-nucleoside phosphorylase: H9K76_13220.
Step 3: Guanine <=> Xanthine. Guanine + H2O <=> Xanthine + Ammonia (R01676, EC 3.5.4.3). Catalysed by guanine deaminase: guaD (H9K76_16890).
Step 4: Xanthine <=> Urate. Reaction R02103 (xdhA, xdhB), as in step 7 of module M00958.

[Phenylalanine biosynthesis, chorismate => phenylpyruvate => phenylalanine (module M00024, complete in this genome)]
Step 1: Chorismate <=> Prephenate (R01715, EC 5.4.99.5). Catalysed by chorismate mutase / prephenate dehydratase: pheA (H9K76_12990).
Step 2: Prephenate <=> Phenylpyruvate. Prephenate <=> Phenylpyruvate + H2O + CO2 (R01373, EC 4.2.1.51). Catalysed by chorismate mutase / prephenate dehydratase: pheA.
Step 3: Phenylpyruvate <=> L-Phenylalanine. L-Phenylalanine + 2-Oxoglutarate <=> Phenylpyruvate + L-Glutamate (R00694, EC 2.6.1.1). Catalysed by aspartate aminotransferase: H9K76_10235.

[Adenine ribonucleotide biosynthesis, IMP => ADP,ATP (module M00049, complete in this genome)]
Step 1: IMP <=> N6-(1,2-Dicarboxyethyl)-AMP. Reaction R01135.
Step 2: N6-(1,2-Dicarboxyethyl)-AMP <=> AMP. N6-(1,2-Dicarboxyethyl)-AMP <=> Fumarate + AMP (R01083, EC 4.3.2.2). Catalysed by adenylosuccinate lyase: purB (H9K76_21580).
Step 3: AMP <=> ADP. ATP + AMP <=> 2 ADP (R00127, EC 2.7.4.3). Catalysed by adenylate kinase: adk (H9K76_12185).
Step 4: ADP <=> ATP. ATP + NDP <=> ADP + Nucleoside triphosphate (R00331, EC 2.7.4.6). Catalysed by nucleoside-diphosphate kinase: ndk.

[Coenzyme A biosynthesis, pantothenate => CoA (module M00120, complete in this genome)]
Step 1: Pantothenate <=> D-4'-Phosphopantothenate. Reaction R03018.
Step 2: D-4'-Phosphopantothenate <=> (R)-4'-Phosphopantothenoyl-L-cysteine. CTP + D-4'-Phosphopantothenate + L-Cysteine <=> CMP + Diphosphate + (R)-4'-Phosphopantothenoyl-L-cysteine (R04231, EC 6.3.2.5). Catalysed by phosphopantothenoylcysteine decarboxylase / phosphopantothenate---cysteine ligase: coaBC (H9K76_05795).
Step 3: (R)-4'-Phosphopantothenoyl-L-cysteine <=> Pantetheine 4'-phosphate. (R)-4'-Phosphopantothenoyl-L-cysteine <=> Pantetheine 4'-phosphate + CO2 (R03269, EC 4.1.1.36). Catalysed by phosphopantothenoylcysteine decarboxylase / phosphopantothenate---cysteine ligase: coaBC.
Step 4: Pantetheine 4'-phosphate <=> Dephospho-CoA. ATP + Pantetheine 4'-phosphate <=> Diphosphate + Dephospho-CoA (R03035, EC 2.7.7.3). Catalysed by pantetheine-phosphate adenylyltransferase: coaD (H9K76_18755).
Step 5: Dephospho-CoA <=> CoA. Reaction R00130.

[Assimilatory nitrate reduction, nitrate => ammonia (module M00531, complete in this genome)]
Step 1: Nitrate <=> Nitrite. Nitrite + Acceptor + H2O <=> Nitrate + Reduced acceptor (R00798, EC 1.7.99.-). Catalysed by nitrate reductase (cytochrome): napA (H9K76_13525); nitrate reductase (cytochrome), electron transfer subunit: H9K76_13530.
Step 2: Nitrite <=> Ammonia. Ammonia + 3 NAD+ + 2 H2O <=> Nitrite + 3 NADH + 3 H+ (R00787, EC 1.7.1.4). Catalysed by nitrite reductase [NAD(P)H] small subunit: nirD (H9K76_20530); nitrite reductase [NAD(P)H] large subunit: H9K76_20525. Alternatively: Ammonia + 3 NADP+ + 2 H2O <=> Nitrite + 3 NADPH + 3 H+ (R00789, EC 1.7.1.4). Catalysed by nitrite reductase [NAD(P)H] small subunit: nirD; nitrite reductase [NAD(P)H] large subunit: H9K76_20525.

[Arginine biosynthesis, ornithine => arginine (module M00844, complete in this genome)]
Step 1: Carbamoyl phosphate + L-Ornithine <=> L-Citrulline. Carbamoyl phosphate + L-Ornithine <=> Orthophosphate + L-Citrulline (R01398, EC 2.1.3.3). Catalysed by ornithine carbamoyltransferase: argF (H9K76_06205).
Step 2: L-Citrulline + L-Aspartate <=> N-(L-Arginino)succinate. ATP + L-Citrulline + L-Aspartate <=> AMP + Diphosphate + N-(L-Arginino)succinate (R01954, EC 6.3.4.5). Catalysed by argininosuccinate synthase: argG (H9K76_13225).
Step 3: N-(L-Arginino)succinate <=> L-Arginine + Fumarate. N-(L-Arginino)succinate <=> Fumarate + L-Arginine (R01086, EC 4.3.2.1). Catalysed by argininosuccinate lyase: H9K76_16810, argH (H9K76_17650).

[Cysteine biosynthesis, serine => cysteine (module M00021, complete in this genome)]
Step 1: L-Serine <=> O-Acetyl-L-serine. L-Serine + Acetyl-CoA <=> O-Acetyl-L-serine + CoA (R00586, EC 2.3.1.30). Catalysed by serine O-acetyltransferase: cysE (H9K76_06830).
Step 2: O-Acetyl-L-serine + Hydrogen sulfide <=> L-Cysteine. O-Acetyl-L-serine + Hydrogen sulfide <=> L-Cysteine + Acetate (R00897, EC 2.5.1.47). Catalysed by cysteine synthase: H9K76_06025.

[Benzene degradation, benzene => catechol (module M00548, complete in this genome)]
Step 1: Benzene <=> Phenol. Benzene + Oxygen + NADH + H+ <=> Phenol + NAD+ + H2O (R10042, EC 1.14.13.244). Catalysed by phenol/toluene 2-monooxygenase (NADH) P3/A3: H9K76_11600; phenol/toluene 2-monooxygenase (NADH) P1/A1: H9K76_11590; phenol/toluene 2-monooxygenase (NADH) P2/A2: H9K76_11595; phenol/toluene 2-monooxygenase (NADH) P4/A4: H9K76_11605; phenol/toluene 2-monooxygenase (NADH) P5/A5: H9K76_11610; phenol/toluene 2-monooxygenase (NADH) P0/A0: H9K76_11585.
Step 2: Phenol <=> Catechol. Phenol + Oxygen + NADH + H+ <=> Catechol + NAD+ + H2O (R10043, EC 1.14.13.244). Catalysed by phenol/toluene 2-monooxygenase (NADH) P3/A3: H9K76_11600; phenol/toluene 2-monooxygenase (NADH) P1/A1: H9K76_11590; phenol/toluene 2-monooxygenase (NADH) P2/A2: H9K76_11595; phenol/toluene 2-monooxygenase (NADH) P4/A4: H9K76_11605; phenol/toluene 2-monooxygenase (NADH) P5/A5: H9K76_11610; phenol/toluene 2-monooxygenase (NADH) P0/A0: H9K76_11585.

[Phosphatidylethanolamine (PE) biosynthesis, PA => PS => PE (module M00093, complete in this genome)]
Step 1: Phosphatidate <=> CDP-diacylglycerol. Reaction R01799.
Step 2: CDP-diacylglycerol <=> Phosphatidylserine. CDP-diacylglycerol + L-Serine <=> CMP + Phosphatidylserine (R01800, EC 2.7.8.8). Catalysed by CDP-diacylglycerol---serine O-phosphatidyltransferase: pssA (H9K76_20100).
Step 3: Phosphatidylserine <=> Phosphatidylethanolamine. Phosphatidylserine <=> Phosphatidylethanolamine + CO2 (R02055, EC 4.1.1.65). Catalysed by phosphatidylserine decarboxylase: psd (H9K76_12860).

[Proline degradation, proline => glutamate (module M00970, complete in this genome)]
Step 1: L-Proline <=> (S)-1-Pyrroline-5-carboxylate. L-Proline + Quinone <=> (S)-1-Pyrroline-5-carboxylate + Hydroquinone (R01253, EC 1.5.5.2). Catalysed by RHH-type transcriptional regulator, proline utilization regulon repressor / proline dehydrogenase / delta 1-pyrroline-5-carboxylate dehydrogenase: putA (H9K76_14425).
Step 2: (S)-1-Pyrroline-5-carboxylate <=> L-Glutamate 5-semialdehyde. L-Glutamate 5-semialdehyde <=> (S)-1-Pyrroline-5-carboxylate + H2O (R03314). Non-enzymatic.
Step 3: L-Glutamate 5-semialdehyde <=> L-Glutamate. L-Glutamate 5-semialdehyde + NADP+ + H2O <=> L-Glutamate + NADPH + H+ (R13148, EC 1.2.1.88). Catalysed by RHH-type transcriptional regulator, proline utilization regulon repressor / proline dehydrogenase / delta 1-pyrroline-5-carboxylate dehydrogenase: putA.

[Tetrahydrofolate biosynthesis, GTP => THF (module M00126, partly present)]
Step 1: GTP <=> Formamidopyrimidine nucleoside triphosphate. GTP + H2O <=> Formamidopyrimidine nucleoside triphosphate (R00428, EC 3.5.4.16). Catalysed by GTP cyclohydrolase IA: H9K76_05000.
Step 2: Formamidopyrimidine nucleoside triphosphate <=> 2,5-Diaminopyrimidine nucleoside triphosphate. Formamidopyrimidine nucleoside triphosphate + H2O <=> 2,5-Diaminopyrimidine nucleoside triphosphate + Formate (R05046, EC 3.5.4.16). Catalysed by GTP cyclohydrolase IA: H9K76_05000.
Step 3: 2,5-Diaminopyrimidine nucleoside triphosphate <=> 2,5-Diamino-6-(5'-triphosphoryl-3',4'-trihydroxy-2'-oxopentyl)-amino-4-oxopyrimidine (R05048, EC 3.5.4.16). Catalysed by GTP cyclohydrolase IA: H9K76_05000.
Step 4: 2,5-Diamino-6-(5'-triphosphoryl-3',4'-trihydroxy-2'-oxopentyl)-amino-4-oxopyrimidine <=> 7,8-Dihydroneopterin 3'-triphosphate. 7,8-Dihydroneopterin 3'-triphosphate + H2O <=> 2,5-Diamino-6-(5'-triphosphoryl-3',4'-trihydroxy-2'-oxopentyl)-amino-4-oxopyrimidine (R04639, EC 3.5.4.16). Catalysed by GTP cyclohydrolase IA: H9K76_05000.
Step 5: 7,8-Dihydroneopterin 3'-triphosphate <=> Dihydroneopterin phosphate. 7,8-Dihydroneopterin 3'-triphosphate + H2O <=> Dihydroneopterin phosphate + Diphosphate (R04638, EC 3.6.1.67). Catalysed by dihydroneopterin triphosphate diphosphatase: nudB (H9K76_04975).
Step 6: Dihydroneopterin phosphate <=> 7,8-Dihydroneopterin. Reaction R04621.
- Alternative to steps 5-6: 7,8-Dihydroneopterin 3'-triphosphate <=> 7,8-Dihydroneopterin. 7,8-Dihydroneopterin 3'-triphosphate + 3 H2O <=> 7,8-Dihydroneopterin + 3 Orthophosphate (R04620, EC 3.1.3.1). Catalysed by alkaline phosphatase D: H9K76_19280.
Step 7: 7,8-Dihydroneopterin <=> 6-(Hydroxymethyl)-7,8-dihydropterin. 7,8-Dihydroneopterin <=> Glycolaldehyde + 6-(Hydroxymethyl)-7,8-dihydropterin (R03504, EC 4.1.2.25). Catalysed by 7,8-dihydroneopterin aldolase/epimerase/oxygenase: H9K76_02545.
Step 8: 6-(Hydroxymethyl)-7,8-dihydropterin <=> 6-Hydroxymethyl-7,8-dihydropterin diphosphate. ATP + 6-(Hydroxymethyl)-7,8-dihydropterin <=> AMP + 6-Hydroxymethyl-7,8-dihydropterin diphosphate (R03503, EC 2.7.6.3). Catalysed by 2-amino-4-hydroxy-6-hydroxymethyldihydropteridine diphosphokinase: folK (H9K76_06275).
Step 9: From the product of step 7: 6-(Hydroxymethyl)-7,8-dihydropterin <=> Dihydropteroate. 6-(Hydroxymethyl)-7,8-dihydropterin + 4-Aminobenzoate <=> Dihydropteroate + H2O (R03066, EC 2.5.1.15). Catalysed by dihydropteroate synthase: folP (H9K76_08670).
Step 10: From the product of step 8: 6-Hydroxymethyl-7,8-dihydropterin diphosphate <=> Dihydropteroate. 6-Hydroxymethyl-7,8-dihydropterin diphosphate + 4-Aminobenzoate <=> Diphosphate + Dihydropteroate (R03067, EC 2.5.1.15). Catalysed by dihydropteroate synthase: folP.
Step 11: Dihydropteroate <=> Dihydrofolate. ATP + Dihydropteroate + L-Glutamate <=> ADP + Orthophosphate + Dihydrofolate (R02237, EC 6.3.2.12, 6.3.2.17). Catalysed by dihydrofolate synthase / folylpolyglutamate synthase: folC (H9K76_13205).
Step 12: Dihydrofolate <=> Tetrahydrofolate. Reaction R00936 or R00939.

[Pentose phosphate pathway (Pentose phosphate cycle) (module M00004, partly present)]
Step 1: beta-D-Glucose 6-phosphate <=> D-Glucono-1,5-lactone 6-phosphate. beta-D-Glucose 6-phosphate + NADP+ <=> D-Glucono-1,5-lactone 6-phosphate + NADPH + H+ (R02736, EC 1.1.1.363, 1.1.1.49). Catalysed by glucose-6-phosphate 1-dehydrogenase: zwf (H9K76_03610). Alternatively: beta-D-Glucose 6-phosphate + NAD+ <=> D-Glucono-1,5-lactone 6-phosphate + NADH + H+ (R10907, EC 1.1.1.363). Catalysed by glucose-6-phosphate 1-dehydrogenase: zwf.
Step 2: D-Glucono-1,5-lactone 6-phosphate <=> 6-Phospho-D-gluconate. Reaction R02035.
Step 3: 6-Phospho-D-gluconate <=> D-Ribulose 5-phosphate. Reaction R01528 or R10221.
Step 4: D-Ribulose 5-phosphate <=> D-Xylulose 5-phosphate. Reaction R01529 (rpe), as in step 4 of module M00007.
Step 5: From the product of step 3: D-Ribulose 5-phosphate <=> D-Ribose 5-phosphate. Reaction R01056 (rpiA), as in step 5 of module M00007.
Step 6: D-Ribose 5-phosphate + D-Xylulose 5-phosphate <=> Sedoheptulose 7-phosphate + D-Glyceraldehyde 3-phosphate. Reaction R01641 (tkt), as in step 3 of module M00007.
Step 7: Sedoheptulose 7-phosphate + D-Glyceraldehyde 3-phosphate <=> D-Erythrose 4-phosphate + D-Fructose 6-phosphate. Reaction R08575 (tal), as in step 2 of module M00007.
Step 8: D-Erythrose 4-phosphate + D-Xylulose 5-phosphate <=> D-Fructose 6-phosphate + D-Glyceraldehyde 3-phosphate. Reaction R01067 (tkt), as in step 1 of module M00007.
Step 9: D-Fructose 6-phosphate <=> alpha-D-Glucose 6-phosphate. Reaction R13199 (pgi), as in step 2 of module M00001.
Step 10: alpha-D-Glucose 6-phosphate <=> beta-D-Glucose 6-phosphate (R02739, EC 5.1.3.15, 5.3.1.9). Catalysed by glucose-6-phosphate 1-epimerase: H9K76_04585; glucose-6-phosphate isomerase: pgi.

[Reductive citrate cycle (Arnon-Buchanan cycle) (module M00173, partly present)]
Step 1: Acetyl-CoA <=> Pyruvate. Reaction R01196 or R10866.
Step 2: Pyruvate <=> Phosphoenolpyruvate. ATP + Pyruvate + H2O <=> AMP + Phosphoenolpyruvate + Orthophosphate (R00199, EC 2.7.9.2). Catalysed by pyruvate, water dikinase: ppsA (H9K76_06680).
Step 3: Phosphoenolpyruvate <=> Oxaloacetate. Orthophosphate + Oxaloacetate <=> H2O + Phosphoenolpyruvate + CO2 (R00345, EC 4.1.1.31). Catalysed by phosphoenolpyruvate carboxylase: ppc (H9K76_06545).
Step 4: Oxaloacetate <=> (S)-Malate. Reaction R00342 (H9K76_07320), as in step 10 of module M00009.
Step 5: (S)-Malate <=> Fumarate. Reaction R01082 (H9K76_16235, fumC), as in step 9 of module M00009.
Step 6: Fumarate <=> Succinate. Reaction R02164 (H9K76_07300, H9K76_07295, sdhC, sdhD), as in step 8 of module M00009.
Step 7: Succinate <=> Succinyl-CoA. Reaction R00405 (sucD, sucC), as in step 7 of module M00009.
Step 8: Succinyl-CoA <=> 2-Oxoglutarate. Reaction R01197.
Step 9: 2-Oxoglutarate <=> Isocitrate. Reaction R00267 (icd, H9K76_12140), as in step 3 of module M00009.
Step 10: Isocitrate <=> cis-Aconitate. Reaction R01900 (H9K76_16860, acnB), as in step 2 of module M00009.
Step 11: cis-Aconitate <=> Citrate. Reaction R01325 (H9K76_16860, acnB), as in step 2 of module M00009.
Step 12: Citrate <=> (3S)-Citryl-CoA. Reaction R01322.
Step 13: (3S)-Citryl-CoA <=> Oxaloacetate + Acetyl-CoA. Reaction R00354.

[Pimeloyl-ACP biosynthesis, BioC-BioH pathway, malonyl-ACP => pimeloyl-ACP (module M00572, partly present)]
Step 1: Malonyl-[acyl-carrier protein] <=> Malonyl-[acp] methyl ester. Reaction R09543.
Step 2: Malonyl-[acp] methyl ester <=> 3-Ketoglutaryl-[acp] methyl ester. Malonyl-[acp] methyl ester + Malonyl-[acyl-carrier protein] <=> 3-Ketoglutaryl-[acp] methyl ester + CO2 + Acyl-carrier protein (R10115, EC 2.3.1.179, 2.3.1.41). Catalysed by 3-oxoacyl-[acyl-carrier-protein] synthase I: fabB; 3-oxoacyl-[acyl-carrier-protein] synthase II: fabF.
Step 3: 3-Ketoglutaryl-[acp] methyl ester <=> 3-Hydroxyglutaryl-[acp] methyl ester. 3-Ketoglutaryl-[acp] methyl ester + NADPH + H+ <=> 3-Hydroxyglutaryl-[acp] methyl ester + NADP+ (R10116, EC 1.1.1.100). Catalysed by 3-oxoacyl-[acyl-carrier protein] reductase: H9K76_01400, H9K76_12540, fabG, H9K76_17730, H9K76_19000.
Step 4: 3-Hydroxyglutaryl-[acp] methyl ester <=> Enoylglutaryl-[acp] methyl ester. 3-Hydroxyglutaryl-[acp] methyl ester <=> Enoylglutaryl-[acp] methyl ester + H2O (R10117, EC 4.2.1.59). Catalysed by 3-hydroxyacyl-[acyl-carrier-protein] dehydratase: fabZ.
Step 5: Enoylglutaryl-[acp] methyl ester <=> Glutaryl-[acp] methyl ester. Enoylglutaryl-[acp] methyl ester + NADPH + H+ <=> Glutaryl-[acp] methyl ester + NADP+ (R10118, EC 1.3.1.10). Catalysed by enoyl-[acyl-carrier protein] reductase I: fabI.
Step 6: Glutaryl-[acp] methyl ester <=> 3-Ketopimeloyl-[acp] methyl ester. Glutaryl-[acp] methyl ester + Malonyl-[acyl-carrier protein] <=> 3-Ketopimeloyl-[acp] methyl ester + CO2 + Acyl-carrier protein (R10119, EC 2.3.1.179, 2.3.1.41). Catalysed by 3-oxoacyl-[acyl-carrier-protein] synthase I: fabB; 3-oxoacyl-[acyl-carrier-protein] synthase II: fabF.
Step 7: 3-Ketopimeloyl-[acp] methyl ester <=> 3-Hydroxypimeloyl-[acp] methyl ester. 3-Ketopimeloyl-[acp] methyl ester + NADPH + H+ <=> 3-Hydroxypimeloyl-[acp] methyl ester + NADP+ (R10120, EC 1.1.1.100). Catalysed by 3-oxoacyl-[acyl-carrier protein] reductase: H9K76_01400, H9K76_12540, fabG, H9K76_17730, H9K76_19000.
Step 8: 3-Hydroxypimeloyl-[acp] methyl ester <=> Enoylpimeloyl-[acp] methyl ester. 3-Hydroxypimeloyl-[acp] methyl ester <=> Enoylpimeloyl-[acp] methyl ester + H2O (R10121, EC 4.2.1.59). Catalysed by 3-hydroxyacyl-[acyl-carrier-protein] dehydratase: fabZ.
Step 9: Enoylpimeloyl-[acp] methyl ester <=> Pimeloyl-[acyl-carrier protein] methyl ester. Enoylpimeloyl-[acp] methyl ester + NADPH + H+ <=> Pimeloyl-[acyl-carrier protein] methyl ester + NADP+ (R10122, EC 1.3.1.10). Catalysed by enoyl-[acyl-carrier protein] reductase I: fabI.
Step 10: Pimeloyl-[acyl-carrier protein] methyl ester <=> Pimeloyl-[acyl-carrier protein]. Reaction R09725.

[Cobalamin biosynthesis, aerobic, uroporphyrinogen III => precorrin 2 => cobyrinate a,c-diamide (module M00925, partly present)]
Step 1: Uroporphyrinogen III <=> Precorrin 2. 2 S-Adenosyl-L-methionine + Uroporphyrinogen III <=> 2 S-Adenosyl-L-homocysteine + Precorrin 2 (R03194, EC 2.1.1.107). Catalysed by uroporphyrin-III C-methyltransferase: cobA (H9K76_06980), cobA (H9K76_20540).
Step 2: Precorrin 2 <=> Precorrin 3A. S-Adenosyl-L-methionine + Precorrin 2 <=> S-Adenosyl-L-homocysteine + Precorrin 3A + H+ (R03948, EC 2.1.1.130). Catalysed by precorrin-2/cobalt-factor-2 C20-methyltransferase: cobI (H9K76_03150).
Step 3: Precorrin 3A <=> Precorrin 3B. Precorrin 3A + Oxygen + NADH + H+ <=> Precorrin 3B + NAD+ + H2O (R05217, EC 1.14.13.83). Catalysed by precorrin-3B synthase: cobG (H9K76_03160).
Step 4: Precorrin 3B <=> Precorrin 4. S-Adenosyl-L-methionine + Precorrin 3B <=> S-Adenosyl-L-homocysteine + Precorrin 4 (R05180, EC 2.1.1.131). Catalysed by precorrin-3B C17-methyltransferase / cobalt-factor III methyltransferase: cobJ (H9K76_03145).
Step 5: Precorrin 4 <=> Precorrin 5. S-Adenosyl-L-methionine + Precorrin 4 <=> S-Adenosyl-L-homocysteine + Precorrin 5 (R05181, EC 2.1.1.133). Catalysed by precorrin-4/cobalt-precorrin-4 C11-methyltransferase: cobM (H9K76_03125).
Step 6: Precorrin 5 <=> Precorrin 6X. Reaction R05219.
Step 7: Precorrin 6X <=> Precorrin 6Y. Reaction R05150.
Step 8: Precorrin 6Y <=> Precorrin 8X. 2 S-Adenosyl-L-methionine + Precorrin 6Y <=> 2 S-Adenosyl-L-homocysteine + Precorrin 8X + CO2 (R05149, EC 2.1.1.132). Catalysed by precorrin-6B C5,15-methyltransferase / cobalt-precorrin-6B C5,C15-methyltransferase: cbiE (H9K76_03135).
Step 9: Precorrin 8X <=> Hydrogenobyrinate. Reaction R05177.
Step 10: Hydrogenobyrinate <=> Hydrogenobyrinate a,c diamide. Hydrogenobyrinate + 2 L-Glutamine + 2 ATP + 2 H2O <=> Hydrogenobyrinate a,c diamide + 2 Orthophosphate + 2 L-Glutamate + 2 ADP (R05224, EC 6.3.5.9). Catalysed by cobyrinic acid a,c-diamide synthase: H9K76_20355.
Step 11: Hydrogenobyrinate a,c diamide <=> Cob(II)yrinate a,c diamide. Hydrogenobyrinate a,c diamide + Cobalt ion + ATP + H2O <=> Cob(II)yrinate a,c diamide + Orthophosphate + ADP + H+ (R05227, EC 6.6.1.2). Catalysed by cobaltochelatase CobN: cobN (H9K76_08470); cobaltochelatase CobS: H9K76_17905.

[De novo purine biosynthesis, PRPP + glutamine => IMP (module M00048, partly present)]
Step 1: 5-Phospho-alpha-D-ribose 1-diphosphate + L-Glutamine <=> 5-Phosphoribosylamine. 5-Phosphoribosylamine + Diphosphate + L-Glutamate <=> L-Glutamine + 5-Phospho-alpha-D-ribose 1-diphosphate + H2O (R01072, EC 2.4.2.14). Catalysed by amidophosphoribosyltransferase: purF (H9K76_13190).
Step 2: 5-Phosphoribosylamine <=> 5'-Phosphoribosylglycinamide. ATP + 5-Phosphoribosylamine + Glycine <=> ADP + Orthophosphate + 5'-Phosphoribosylglycinamide (R04144, EC 6.3.4.13). Catalysed by phosphoribosylamine---glycine ligase: purD (H9K76_10535).
Step 3: 5'-Phosphoribosylglycinamide <=> 5'-Phosphoribosyl-N-formylglycinamide. Reaction R04325 or R06974.
Step 4: 5'-Phosphoribosyl-N-formylglycinamide <=> 2-(Formamido)-N1-(5'-phosphoribosyl)acetamidine. ATP + 5'-Phosphoribosyl-N-formylglycinamide + L-Glutamine + H2O <=> ADP + Orthophosphate + 2-(Formamido)-N1-(5'-phosphoribosyl)acetamidine + L-Glutamate (R04463, EC 6.3.5.3). Catalysed by phosphoribosylformylglycinamidine synthase: purL (H9K76_12040).
Step 5: 2-(Formamido)-N1-(5'-phosphoribosyl)acetamidine <=> Aminoimidazole ribotide. Reaction R04208.
Step 6: Aminoimidazole ribotide <=> 5-Carboxyamino-1-(5-phospho-D-ribosyl)imidazole. Reaction R07404.
Step 7: 5-Carboxyamino-1-(5-phospho-D-ribosyl)imidazole <=> 1-(5-Phospho-D-ribosyl)-5-amino-4-imidazolecarboxylate (R07405, EC 5.4.99.18). Catalysed by 5-(carboxyamino)imidazole ribonucleotide mutase: purE (H9K76_22060).
Step 8: 1-(5-Phospho-D-ribosyl)-5-amino-4-imidazolecarboxylate <=> 1-(5'-Phosphoribosyl)-5-amino-4-(N-succinocarboxamide)-imidazole. Reaction R04591.
Step 9: 1-(5'-Phosphoribosyl)-5-amino-4-(N-succinocarboxamide)-imidazole <=> 1-(5'-Phosphoribosyl)-5-amino-4-imidazolecarboxamide. 1-(5'-Phosphoribosyl)-5-amino-4-(N-succinocarboxamide)-imidazole <=> Fumarate + 1-(5'-Phosphoribosyl)-5-amino-4-imidazolecarboxamide (R04559, EC 4.3.2.2). Catalysed by adenylosuccinate lyase: purB.
Step 10: 1-(5'-Phosphoribosyl)-5-amino-4-imidazolecarboxamide <=> 1-(5'-Phosphoribosyl)-5-formamido-4-imidazolecarboxamide. 10-Formyltetrahydrofolate + 1-(5'-Phosphoribosyl)-5-amino-4-imidazolecarboxamide <=> Tetrahydrofolate + 1-(5'-Phosphoribosyl)-5-formamido-4-imidazolecarboxamide (R04560, EC 2.1.2.3). Catalysed by phosphoribosylaminoimidazolecarboxamide formyltransferase / IMP cyclohydrolase: purH (H9K76_19290).
Step 11: 1-(5'-Phosphoribosyl)-5-formamido-4-imidazolecarboxamide <=> IMP. IMP + H2O <=> 1-(5'-Phosphoribosyl)-5-formamido-4-imidazolecarboxamide (R01127, EC 3.5.4.10). Catalysed by phosphoribosylaminoimidazolecarboxamide formyltransferase / IMP cyclohydrolase: purH.

[Phenylacetate degradation, phenylaxetate => acetyl-CoA/succinyl-CoA (module M00878, partly present)]
Step 1: Phenylacetic acid <=> Phenylacetyl-CoA. ATP + Phenylacetic acid + CoA <=> AMP + Diphosphate + Phenylacetyl-CoA (R02539, EC 6.2.1.30). Catalysed by phenylacetate-CoA ligase: paaF (H9K76_14725).
Step 2: Phenylacetyl-CoA <=> 2-(1,2-Epoxy-1,2-dihydrophenyl)acetyl-CoA. Phenylacetyl-CoA + Oxygen + NADPH + H+ <=> 2-(1,2-Epoxy-1,2-dihydrophenyl)acetyl-CoA + H2O + NADP+ (R09838, EC 1.14.13.149). Catalysed by ring-1,2-phenylacetyl-CoA epoxidase subunit PaaA: paaA (H9K76_14720); ring-1,2-phenylacetyl-CoA epoxidase subunit PaaB: paaB (H9K76_14715); ring-1,2-phenylacetyl-CoA epoxidase subunit PaaC: paaC (H9K76_14710); ring-1,2-phenylacetyl-CoA epoxidase subunit PaaD: paaJ (H9K76_14705); ring-1,2-phenylacetyl-CoA epoxidase subunit PaaE: paaK (H9K76_14700).
Step 3: 2-(1,2-Epoxy-1,2-dihydrophenyl)acetyl-CoA <=> 2-Oxepin-2(3H)-ylideneacetyl-CoA (R09837, EC 5.3.3.18). Catalysed by 2-(1,2-epoxy-1,2-dihydrophenyl)acetyl-CoA isomerase: H9K76_14735.
Step 4: 2-Oxepin-2(3H)-ylideneacetyl-CoA <=> 3-Oxo-5,6-dehydrosuberyl-CoA semialdehyde. Reaction R09836.
Step 5: 3-Oxo-5,6-dehydrosuberyl-CoA semialdehyde <=> 3-Oxo-5,6-dehydrosuberyl-CoA. Reaction R09820.
Step 6: 3-Oxo-5,6-dehydrosuberyl-CoA <=> 5-Carboxy-2-pentenoyl-CoA. 3-Oxo-5,6-dehydrosuberyl-CoA + CoA <=> 5-Carboxy-2-pentenoyl-CoA + Acetyl-CoA (R09839, EC 2.3.1.223). Catalysed by 2-(1,2-epoxy-1,2-dihydrophenyl)acetyl-CoA isomerase: H9K76_14735.
Step 7: 5-Carboxy-2-pentenoyl-CoA <=> (3S)-3-Hydroxyadipyl-CoA. 5-Carboxy-2-pentenoyl-CoA + H2O <=> (3S)-3-Hydroxyadipyl-CoA (R06942, EC 4.2.1.17). Catalysed by enoyl-CoA hydratase: H9K76_19375; 3-hydroxyacyl-CoA dehydrogenase / enoyl-CoA hydratase / 3-hydroxybutyryl-CoA epimerase: H9K76_15640.
Step 8: (3S)-3-Hydroxyadipyl-CoA <=> 3-Oxoadipyl-CoA. (3S)-3-Hydroxyadipyl-CoA + NAD+ <=> 3-Oxoadipyl-CoA + NADH + H+ (R06941, EC 1.1.1.157, 1.1.1.35). Catalysed by 3-hydroxybutyryl-CoA dehydrogenase: H9K76_02350, H9K76_12610; 3-hydroxyacyl-CoA dehydrogenase / enoyl-CoA hydratase / 3-hydroxybutyryl-CoA epimerase: H9K76_15640.
Step 9: 3-Oxoadipyl-CoA <=> Succinyl-CoA. Succinyl-CoA + Acetyl-CoA <=> CoA + 3-Oxoadipyl-CoA (R00829, EC 2.3.1.16). Catalysed by acetyl-CoA acyltransferase: H9K76_02950, H9K76_10065, H9K76_15580.

[De novo pyrimidine biosynthesis, glutamine (+ PRPP) => UMP (module M00051, partly present)]
Step 1: L-Glutamine <=> Carbamoyl phosphate. 2 ATP + L-Glutamine + HCO3- + H2O <=> 2 ADP + Orthophosphate + L-Glutamate + Carbamoyl phosphate (R00575, EC 6.3.5.5). Catalysed by carbamoyl-phosphate synthase large subunit: carB (H9K76_08635); carbamoyl-phosphate synthase small subunit: carA (H9K76_08630).
Step 2: Carbamoyl phosphate <=> N-Carbamoyl-L-aspartate. Carbamoyl phosphate + L-Aspartate <=> Orthophosphate + N-Carbamoyl-L-aspartate (R01397, EC 2.1.3.2). Catalysed by aspartate carbamoyltransferase catalytic subunit: H9K76_19220.
Step 3: N-Carbamoyl-L-aspartate <=> (S)-Dihydroorotate. (S)-Dihydroorotate + H2O <=> N-Carbamoyl-L-aspartate (R01993, EC 3.5.2.3). Catalysed by dihydroorotase: H9K76_19215, pyrC (H9K76_19850).
Step 4: (S)-Dihydroorotate <=> Orotate. (S)-Dihydroorotate + Quinone <=> Orotate + Hydroquinone (R01868, EC 1.3.5.2). Catalysed by dihydroorotate dehydrogenase: H9K76_09530.
Step 5: Orotate + 5-Phospho-alpha-D-ribose 1-diphosphate <=> Orotidine 5'-phosphate. Orotidine 5'-phosphate + Diphosphate <=> Orotate + 5-Phospho-alpha-D-ribose 1-diphosphate (R01870, EC 2.4.2.10). Catalysed by orotate phosphoribosyltransferase: pyrE (H9K76_00550).
Step 6: Orotidine 5'-phosphate <=> UMP. Orotidine 5'-phosphate <=> UMP + CO2 (R00965, EC 4.1.1.23). Catalysed by orotidine-5'-phosphate decarboxylase: pyrF (H9K76_21425).

[PreQ1 biosynthesis, GTP => 7-Aminomethyl-7-deazaguanine (module M00988, partly present)]
Step 1: GTP <=> Formamidopyrimidine nucleoside triphosphate. Reaction R00428 (H9K76_05000), as in step 1 of module M00126.
Step 2: Formamidopyrimidine nucleoside triphosphate <=> 2,5-Diaminopyrimidine nucleoside triphosphate. Reaction R05046 (H9K76_05000), as in step 2 of module M00126.
Step 3: 2,5-Diaminopyrimidine nucleoside triphosphate <=> 2,5-Diamino-6-(5'-triphosphoryl-3',4'-trihydroxy-2'-oxopentyl)-amino-4-oxopyrimidine. Reaction R05048 (H9K76_05000), as in step 3 of module M00126.
Step 4: 2,5-Diamino-6-(5'-triphosphoryl-3',4'-trihydroxy-2'-oxopentyl)-amino-4-oxopyrimidine <=> 7,8-Dihydroneopterin 3'-triphosphate. Reaction R04639 (H9K76_05000), as in step 4 of module M00126.
Step 5: 7,8-Dihydroneopterin 3'-triphosphate <=> 6-Carboxy-5,6,7,8-tetrahydropterin. Reaction R09959.
Step 6: 6-Carboxy-5,6,7,8-tetrahydropterin <=> 7-Carboxy-7-carbaguanine. Reaction R10002.
Step 7: 7-Carboxy-7-carbaguanine <=> 7-Cyano-7-carbaguanine. 2 ATP + Ammonia + 7-Carboxy-7-carbaguanine <=> 2 AMP + 2 Diphosphate + 7-Cyano-7-carbaguanine (R09978, EC 6.3.4.20). Catalysed by 7-cyano-7-deazaguanine synthase: queC (H9K76_02615).
Step 8: 7-Cyano-7-carbaguanine <=> 7-Aminomethyl-7-carbaguanine. 7-Aminomethyl-7-carbaguanine + 2 NADP+ <=> 7-Cyano-7-carbaguanine + 2 NADPH + 2 H+ (R07605, EC 1.7.1.13). Catalysed by 7-cyano-7-deazaguanine reductase: queF (H9K76_17580).

[Tryptophan metabolism, tryptophan => kynurenine => 2-aminomuconate (module M00038, partly present)]
Step 1: L-Tryptophan <=> L-Formylkynurenine. L-Tryptophan + Oxygen <=> L-Formylkynurenine (R00678, EC 1.13.11.11). Catalysed by tryptophan 2,3-dioxygenase: kynA (H9K76_06145).
Step 2: L-Formylkynurenine <=> L-Kynurenine. L-Formylkynurenine + H2O <=> Formate + L-Kynurenine (R01959, EC 3.5.1.9). Catalysed by arylformamidase: kynB (H9K76_06160).
Step 3: L-Kynurenine <=> 3-Hydroxy-L-kynurenine. Reaction R01960.
